DNA replication - Bartonella sp. JB63
KEGG pathway barj03030
Organism: Bartonella sp. JB63 (Prokaryotes > Bacteria > Alphaproteobacteria > Bartonella)
Derived from the reference map by orthology, which does not show that the pathway is active here.
Class: Genetic Information Processing > Replication and repair

[Genes]
  BJB63x_012070: DNA polymerase III, epsilon subunit [K02342; EC 2.7.7.7]
  BJB63x_005190: DNA polymerase III, alpha subunit [K02337; EC 2.7.7.7]
  BJB63x_000450: DNA polymerase-3 subunit gamma/tau [K02343; EC 2.7.7.7]
  BJB63x_006050: DNA polymerase III, delta prime subunit [K02341; EC 2.7.7.7]
  BJB63x_011710: DNA polymerase III, delta subunit [K02340; EC 2.7.7.7]
  BJB63x_004080: DNA polymerase III, chi subunit [K02339; EC 2.7.7.7]
  BJB63x_000020: DNA polymerase III, beta subunit [K02338; EC 2.7.7.7]
  BJB63x_003900: primary replicative DNA helicase [K02314; EC 5.6.2.3]
  BJB63x_002110: DNA primase [K02316; EC 2.7.7.101]
  BJB63x_004950: single-strand binding protein [K03111]
  BJB63x_002170: RNase HI [K03469; EC 3.1.26.4]
  BJB63x_002710: RNase HII [K03470; EC 3.1.26.4]
  BJB63x_012080: DNA polymerase I [K02335; EC 2.7.7.7]
  BJB63x_008390: DNA ligase (NAD+) [K01972; EC 6.5.1.2]
